Path2Models BMID000000141838: Fluorobenzoate degradation
Organism: Geodermatophilus obscurus (strain ATCC 25078 / DSM 43160 / JCM 3152 / G-20)
10 reactions and 6 genes.
The model assigns no subsystems; reactions are grouped by the KEGG pathway of their KEGG reaction, so a group may be only a fragment of its pathway. Arrows are two-way because the pipeline did not curate directions.

- H2O + 4-Fluoromuconolactone <-> 2 H(+) + maleylacetate + fluoride in the intracellular. 4-fluoromuconolactone lactonohydrolase (EC 3.1.1.45), encoded by Gobs_2133.
- H2O + 5-Fluoromuconolactone <-> 2 H(+) + maleylacetate + fluoride in the intracellular. 5-fluoromuconolactone lactonohydrolase (EC 3.1.1.45), encoded by Gobs_2133.
- 2 H(+) + 2-fluoromuconate <-> dioxygen + 3-fluorocatechol in the intracellular. 3-fluorocatechol:oxygen 1,2-oxidoreductase (EC 1.13.11.1), encoded by Gobs_1294.
- H(+) + NADH(2-) + dioxygen + 3-fluorobenzoate <-> NAD(+) + 5-Fluorocyclohexadiene-cis,cis-1,2-diol-1-carboxylate in the intracellular. 3-fluorobenzoate,NADH:oxygen oxidoreductase (1,2-hydroxylating) (EC 1.14.12.10), encoded by Gobs_1297 or Gobs_1298 or Gobs_1299.
- H(+) + NADH(2-) + dioxygen + 4-fluorobenzoate <-> NAD(+) + 4-Fluorocyclohexadiene-cis,cis-1,2-diol-1-carboxylate in the intracellular. 4-fluorobenzoate,NADH:oxygen oxidoreductase (1,2-hydroxylating) (EC 1.14.12.10), encoded by Gobs_1297 or Gobs_1298 or Gobs_1299.
- H(+) + NADH(2-) + dioxygen + 2-fluorobenzoate <-> NAD(+) + 2-Fluorocyclohexadiene-cis,cis-1,2-diol-1-carboxylate in the intracellular. 2-fluorobenzoate,NADH:oxygen oxidoreductase (1,2-hydroxylating) (EC 1.14.12.10), encoded by Gobs_1297 or Gobs_1298 or Gobs_1299.
- H(+) + NADH(2-) + dioxygen + 2-fluorobenzoate <-> NAD(+) + 6-Fluorocyclohexadiene-cis,cis-1,2-diol-1-carboxylate in the intracellular. 2-fluorobenzoate,NADH:oxygen oxidoreductase (1,2-hydroxylating) (EC 1.14.12.10), encoded by Gobs_1297 or Gobs_1298 or Gobs_1299.
- H(+) + NADH(2-) + dioxygen + 3-fluorobenzoate <-> NAD(+) + 3-Fluorocyclohexadiene-cis,cis-1,2-diol-1-carboxylate in the intracellular. 3-fluorobenzoate,NADH:oxygen oxidoreductase (1,2-hydroxylating) (EC 1.14.12.10), encoded by Gobs_1297 or Gobs_1298 or Gobs_1299.
- 2 H(+) + 3-Fluoro-cis,cis-muconate <-> dioxygen + 4-Fluorocatechol in the intracellular. 4-fluorocatechol:oxygen 1,2-oxidoreductase (EC 1.13.11.1), encoded by Gobs_1294.
- H2O + 3,5-dibromo-4-oxidobenzonitrile(1-) <-> 3,5-Dibromo-4-hydroxybenzamide in the intracellular. 3,5-dibromo-4-hydroxybenzamide hydro-lyase (nitrile-forming) (EC 4.2.1.84), encoded by Gobs_2330.

Genes: Gobs_2133, Gobs_1294, Gobs_1297, Gobs_1298, Gobs_1299, Gobs_2330